Cardiolipin Biosynthesis CL(13:0/a-13:0/a-17:0/i-20:0) (PW197950)

Organism: Homo sapiens
Category: Metabolic

Summary
Cardiolipin (CL) is an important component of the inner mitochondrial membrane where it constitutes about 20% of the total lipid composition. It is essential for the optimal function of numerous enzymes that are involved in mitochondrial energy metabolism (Wikipedia). Cardiolipin biosynthesis occurs mainly in the mitochondria, but there also exists an alternative synthesis route for CDP-diacylglycerol that takes place in the endoplasmic reticulum. This second route may supplement this pathway. All membrane-localized enzymes are coloured dark green in the image. First, dihydroxyacetone phosphate (or glycerone phosphate) from glycolysis is used by the cytosolic enzyme glycerol-3-phosphate dehydrogenase [NAD(+)] to synthesize sn-glycerol 3-phosphate. Second, the mitochondrial outer membrane enzyme glycerol-3-phosphate acyltransferase esterifies an acyl-group to the sn-1 position of sn-glycerol 3-phosphate to form 1-acyl-sn-glycerol 3-phosphate (lysophosphatidic acid or LPA). Third, the enzyme 1-acyl-sn-glycerol-3-phosphate acyltransferase converts LPA into phosphatidic acid (PA or 1,2-diacyl-sn-glycerol 3-phosphate) by esterifying an acyl-group to the sn-2 position of the glycerol backbone. PA is then transferred to the inner mitochondrial membrane to continue cardiolipin synthesis. Fourth, magnesium-dependent phosphatidate cytidylyltransferase catalyzes the conversion of PA into CDP-diacylglycerol. Fifth, CDP-diacylglycerol--glycerol-3-phosphate 3-phosphatidyltransferase synthesizes phosphatidylglycerophosphate (PGP). Sixth, phosphatidylglycerophosphatase and protein-tyrosine phosphatase dephosphorylates PGP to form phosphatidylglycerol (PG). Last, cardiolipin synthase catalyzes the synthesis of cardiolipin by transferring a phosphatidyl group from a second CDP-diacylglycerol to PG. It requires a divalent metal cation cofactor.

Proteins
Glycerol-3-phosphate dehydrogenase [NAD(+)], cytoplasmic (GPD1, P21695); 1-Acyl-sn-glycerol-3-phosphate acyltransferase epsilon (AGPAT5, Q9NUQ2); Phosphatidate cytidylyltransferase 2 (CDS2, O95674); CDP-diacylglycerol--glycerol-3-phosphate 3-phosphatidyltransferase, mitochondrial (PGS1, Q32NB8); Phosphatidylglycerophosphatase and protein-tyrosine phosphatase 1 (PTPMT1, Q8WUK0); Cardiolipin synthase (CRLS1, Q9UJA2); Glycerol-3-phosphate acyltransferase

Genes in the diagram
GPAM

Metabolites
Anteisotridecanoyl-CoA; CDP-DG(a-17:0/i-20:0); Coenzyme A; Cytidine monophosphate; Cytidine triphosphate; Dihydroxyacetone phosphate; Glycerol 3-phosphate; Hydrogen Ion; NAD; NADH; PG(16:0/16:0); Phosphate; Pyrophosphate; Tridecanoyl-CoA; Water

Reactions among these elements
1. Dihydroxyacetone phosphate + NADH => Glycerol 3-phosphate + NAD; catalysed by Glycerol-3-phosphate dehydrogenase [NAD(+)], cytoplasmic (GPD1)

References
PMID 16678169, PMID 21173190, PMID 22409430, PMID 18238778, PMID 16460752